Valine  Leucine  and Isoleucine Metabolism in Escherichia coli str. K-12 substr. MG1655
Subsystem of iJR904 (JBEI/jqmm), a genome-scale metabolic model of Escherichia coli str. K-12 substr. MG1655. It holds 15 reactions and 18 genes.

- H + 2 Pyruvate -> S 2 Acetolactate + CO2 in the cytosol. acetolactate synthase (EC 4.1.3.18), encoded by (ilvN and ilvB) or (ilvG and ilvG and ilvM) or (ilvI and ilvH).
- S 2 Acetolactate + H + Nicotinamide adenine dinucleotide phosphate reduced -> R 2 3 Dihydroxy 3 methylbutanoate + Nicotinamide adenine dinucleotide phosphate in the cytosol. acetohydroxy acid isomeroreductase (EC 1.1.1.86), encoded by ilvC.
- R 2 3 Dihydroxy 3 methylbutanoate -> 3 Methyl 2 oxobutanoate + H2O in the cytosol. dihydroxy acid dehydratase 2 3 dihydroxy 3 methylbutanoate (EC 4.2.1.9), encoded by ilvD.
- 3 Methyl 2 oxobutanoate + Acetyl CoA + H2O -> 3 Carboxy 3 hydroxy 4 methylpentanoate + Coenzyme A + H in the cytosol. 2 isopropylmalate synthase (EC 4.1.3.12), encoded by leuA.
- 2 Isopropylmaleate + H2O <-> 3 Carboxy 3 hydroxy 4 methylpentanoate in the cytosol. 2 isopropylmalate hydratase (EC 4.2.1.33), encoded by leuD and leuC.
- 2 Oxoglutarate + L Valine <-> 3 Methyl 2 oxobutanoate + L Glutamate in the cytosol. valine transaminase (EC 2.6.1.42), encoded by ilvE.
- 2 Oxoglutarate + L Isoleucine <-> S 3 Methyl 2 oxopentanoate + L Glutamate in the cytosol. isoleucine transaminase (EC 2.6.1.42), encoded by ilvE.
- 4 Methyl 2 oxopentanoate + L Glutamate -> 2 Oxoglutarate + L Leucine in the cytosol. leucine transaminase irreversible (EC 2.6.1.42), encoded by ilvE or tyrB.
- 3 Carboxy 2 hydroxy 4 methylpentanoate + Nicotinamide adenine dinucleotide -> 3 Carboxy 4 methyl 2 oxopentanoate + H + Nicotinamide adenine dinucleotide reduced in the cytosol. 3 isopropylmalate dehydrogenase (EC 1.1.1.85), encoded by leuB.
- 3 Carboxy 4 methyl 2 oxopentanoate + H -> 4 Methyl 2 oxopentanoate + CO2 in the cytosol. 2 Oxo 4 methyl 3 carboxypentanoate decarboxylation (EC 1.1.1.85), encoded by leuB.
- 3 Carboxy 2 hydroxy 4 methylpentanoate <-> 2 Isopropylmaleate + H2O in the cytosol. 3 isopropylmalate dehydratase (EC 4.2.1.33), encoded by leuD and leuC.
- L Threonine -> 2 Oxobutanoate + Ammonium in the cytosol. L threonine deaminase (EC 4.3.1.19), encoded by tdcB or sdaA or sdaB or ilvA.
- 2 Oxobutanoate + H + Pyruvate -> S 2 Aceto 2 hydroxybutanoate + CO2 in the cytosol. 2 aceto 2 hydroxybutanoate synthase (EC 2.2.1.6), encoded by (ilvN and ilvB) or (ilvG and ilvG and ilvM) or (ilvI and ilvH).
- S 2 Aceto 2 hydroxybutanoate + H + Nicotinamide adenine dinucleotide phosphate reduced -> R 2 3 Dihydroxy 3 methylpentanoate + Nicotinamide adenine dinucleotide phosphate in the cytosol. ketol acid reductoisomerase 2 Aceto 2 hydroxybutanoate (EC 1.1.1.86), encoded by ilvC.
- R 2 3 Dihydroxy 3 methylpentanoate -> S 3 Methyl 2 oxopentanoate + H2O in the cytosol. Dihydroxy acid dehydratase 2 3 dihydroxy 3 methylpentanoate (EC 4.2.1.9), encoded by ilvD.